A KEGG organism pathway
Organism: Erythrobacter sp. BLCC-B19 (Prokaryotes > Bacteria > Alphaproteobacteria > Erythrobacter)
Derived from the reference map by orthology, which does not show that the pathway is active here.

Reaction sequence 1:
(1) D-Fructose 6-phosphate => D-Glucosamine 6-phosphate. L-Glutamine + D-Fructose 6-phosphate <=> L-Glutamate + D-Glucosamine 6-phosphate (R00768, EC 2.6.1.16). Catalysed by glutamine---fructose-6-phosphate transaminase (isomerizing): glmS (PS060_10915).
(2) D-Glucosamine 6-phosphate <=> alpha-D-Glucosamine 1-phosphate. alpha-D-Glucosamine 1-phosphate <=> D-Glucosamine 6-phosphate (R02060, EC 5.4.2.10). Catalysed by phosphoglucosamine mutase: glmM (PS060_08135).
(3) alpha-D-Glucosamine 1-phosphate => N-Acetyl-alpha-D-glucosamine 1-phosphate. Acetyl-CoA + alpha-D-Glucosamine 1-phosphate <=> CoA + N-Acetyl-alpha-D-glucosamine 1-phosphate (R05332, EC 2.3.1.157). Catalysed by bifunctional UDP-N-acetylglucosamine pyrophosphorylase / glucosamine-1-phosphate N-acetyltransferase: glmU (PS060_16665).
(4) N-Acetyl-alpha-D-glucosamine 1-phosphate => UDP-N-acetyl-alpha-D-glucosamine. UTP + N-Acetyl-alpha-D-glucosamine 1-phosphate <=> Diphosphate + UDP-N-acetyl-alpha-D-glucosamine (R00416, EC 2.7.7.23). Catalysed by bifunctional UDP-N-acetylglucosamine pyrophosphorylase / glucosamine-1-phosphate N-acetyltransferase: glmU.
(5) UDP-N-acetyl-alpha-D-glucosamine => UDP-N-acetyl-3-(1-carboxyvinyl)-D-glucosamine. Phosphoenolpyruvate + UDP-N-acetyl-alpha-D-glucosamine <=> UDP-N-acetyl-3-(1-carboxyvinyl)-D-glucosamine + Orthophosphate (R00660, EC 2.5.1.7). Catalysed by UDP-N-acetylglucosamine 1-carboxyvinyltransferase: murA (PS060_05470).
(6) UDP-N-acetyl-3-(1-carboxyvinyl)-D-glucosamine => UDP-N-acetylmuramate. UDP-N-acetylmuramate + NAD+ <=> UDP-N-acetyl-3-(1-carboxyvinyl)-D-glucosamine + NADH + H+ (R03191, EC 1.3.1.98). Catalysed by UDP-N-acetylmuramate dehydrogenase: murB (PS060_10310). Alternatively: UDP-N-acetylmuramate + NADP+ <=> UDP-N-acetyl-3-(1-carboxyvinyl)-D-glucosamine + NADPH + H+ (R03192, EC 1.3.1.98). Catalysed by UDP-N-acetylmuramate dehydrogenase: murB.

Reaction sequence 2:
(1) alpha-D-Glucose => alpha-D-Glucose 6-phosphate. ATP + alpha-D-Glucose <=> ADP + alpha-D-Glucose 6-phosphate (R01786, EC 2.7.1.2). Catalysed by glucokinase: PS060_09705.
(2) alpha-D-Glucose 6-phosphate <=> D-Glucose 1-phosphate. D-Glucose 1-phosphate <=> alpha-D-Glucose 6-phosphate (R00959, EC 5.4.2.2). Catalysed by phosphoglucomutase: PS060_04210.
(3) D-Glucose 1-phosphate <=> UDP-glucose. UTP + D-Glucose 1-phosphate <=> Diphosphate + UDP-glucose (R00289, EC 2.7.7.9). Catalysed by UTP--glucose-1-phosphate uridylyltransferase: PS060_05465.

Reaction sequence 3:
(1) D-Fructose 6-phosphate <=> D-Mannose 6-phosphate. D-Mannose 6-phosphate <=> D-Fructose 6-phosphate (R00772, EC 5.3.1.8). Catalysed by mannose-6-phosphate isomerase: PS060_03240, PS060_07365; mannose-1-phosphate guanylyltransferase / mannose-6-phosphate isomerase: PS060_03235.
(2) D-Mannose 6-phosphate <=> D-Mannose 1-phosphate (R01818, EC 5.4.2.8). Catalysed by phosphomannomutase: PS060_04435.
(3) D-Mannose 1-phosphate <=> GDP-mannose. GTP + D-Mannose 1-phosphate <=> Diphosphate + GDP-mannose (R00885, EC 2.7.7.13). Catalysed by mannose-1-phosphate guanylyltransferase / mannose-6-phosphate isomerase: PS060_03235.

Reaction sequence 4:
(1) alpha-D-Galactose => alpha-D-Galactose 1-phosphate. ATP + alpha-D-Galactose <=> ADP + alpha-D-Galactose 1-phosphate (R01092, EC 2.7.1.6). Catalysed by galactokinase: galK (PS060_00250), galK (PS060_08315).
(2) alpha-D-Galactose 1-phosphate <=> UDP-alpha-D-galactose. UDP-glucose + alpha-D-Galactose 1-phosphate <=> D-Glucose 1-phosphate + UDP-alpha-D-galactose (R00955, EC 2.7.7.12). Catalysed by UDPglucose--hexose-1-phosphate uridylyltransferase: PS060_00245.

Reaction sequence 5:
(1) UDP-glucose => UDP-glucuronate. UDP-glucose + H2O + 2 NAD+ <=> UDP-glucuronate + 2 NADH + 2 H+ (R00286, EC 1.1.1.22). Catalysed by UDPglucose 6-dehydrogenase: PS060_03265.
(2) UDP-glucuronate <=> UDP-D-galacturonate (R01385, EC 5.1.3.6). Catalysed by UDP-glucuronate 4-epimerase: PS060_05930.

Reaction sequence 6 (genes listed for only part of it):
(1) 1,6-Anhydro-N-acetyl-beta-muramate => N-Acetylmuramic acid 6-phosphate. Reaction R12755. No gene is listed for this step.
(2) N-Acetylmuramic acid 6-phosphate => N-Acetylmuramate. Reaction R11785. No gene is listed for this step.
(3) N-Acetylmuramate => N-Acetylmuramic acid alpha-1-phosphate. N-Acetylmuramate + ATP <=> N-Acetylmuramic acid alpha-1-phosphate + ADP (R11024, EC 2.7.1.221). Catalysed by N-acetylmuramate 1-kinase: PS060_15050.
(4) N-Acetylmuramic acid alpha-1-phosphate => UDP-N-acetylmuramate. N-Acetylmuramic acid alpha-1-phosphate + UTP <=> UDP-N-acetylmuramate + Diphosphate (R11025, EC 2.7.7.99). Catalysed by N-acetyl-alpha-D-muramate 1-phosphate uridylyltransferase: PS060_15045.

Further reactions:
  UDP-glucose <=> UDP-alpha-D-galactose (R00291, EC 5.1.3.2). Catalysed by UDP-glucose 4-epimerase: galE (PS060_03040).
  UDP-N-acetyl-alpha-D-glucosamine <=> UDP-N-acetyl-D-mannosamine (R00420, EC 5.1.3.14). Catalysed by UDP-N-acetylglucosamine 2-epimerase (non-hydrolysing): wecB (PS060_03285).
  N-Acetyl-D-glucosamine => N-Acetyl-alpha-D-glucosamine 1-phosphate. N-Acetyl-D-glucosamine + ATP <=> N-Acetyl-alpha-D-glucosamine 1-phosphate + ADP (R08968, EC 2.7.1.162, 2.7.1.-). Catalysed by N-acetylmuramate 1-kinase: PS060_15050.
  Chitobiose => N-Acetyl-D-glucosamine. Chitobiose + H2O <=> 2 N-Acetyl-D-glucosamine (R00022, EC 3.2.1.52). Catalysed by beta-N-acetylhexosaminidase: nagZ (PS060_10050).
  alpha-D-Glucose 6-phosphate <=> beta-D-Fructose 6-phosphate (R02740, EC 5.3.1.9). Catalysed by glucose-6-phosphate isomerase: pgi (PS060_15255).
  alpha-D-Glucose 6-phosphate <=> D-Fructose 6-phosphate (R13199, EC 5.3.1.9). Catalysed by glucose-6-phosphate isomerase: pgi.
  D-Glucose 1-phosphate <=> ADP-glucose. ATP + D-Glucose 1-phosphate <=> Diphosphate + ADP-glucose (R00948, EC 2.7.7.27). Catalysed by glucose-1-phosphate adenylyltransferase: glgC (PS060_04200).
  D-Glucose 1-phosphate => dTDP-glucose. dTTP + D-Glucose 1-phosphate <=> Diphosphate + dTDP-glucose (R02328, EC 2.7.7.24). Catalysed by glucose-1-phosphate thymidylyltransferase: rfbA (PS060_03385).
  1,4-beta-D-Xylan => D-Xylose. D-Xylose + 1,4-beta-D-Xylan <=> 1,4-beta-D-Xylan + H2O (R01433, EC 3.2.1.37). Catalysed by xylan 1,4-beta-xylosidase: PS060_01400.
  D-Mannose => D-Mannose 6-phosphate. Protein N(pi)-phospho-L-histidine + D-Mannose <=> Protein histidine + D-Mannose 6-phosphate (R02630, EC 2.7.1.191). Catalysed by mannose PTS system EIIA component: PS060_10665.
  D-Fructose => D-Fructose 6-phosphate. ATP + D-Fructose <=> ADP + D-Fructose 6-phosphate (R00760, EC 2.7.1.4). Catalysed by fructokinase: PS060_00270, PS060_07350.

Compounds on the reference map, across all species:
UDP-glucose; D-Glucose; UDP-N-acetyl-alpha-D-glucosamine; UDP-alpha-D-galactose; D-Fructose 6-phosphate; D-Fructose; GDP-mannose; D-Glucose 1-phosphate; N-Acetyl-D-glucosamine; D-Mannose; UDP-glucuronate; D-Xylose; UDP-D-xylose; D-Glucuronate; UDP-N-acetyl-D-galactosamine; D-Arabinose; L-Arabinose; alpha-D-Glucose; D-Mannose 6-phosphate; GDP-L-fucose; D-Glucosamine; D-Galacturonate; D-Glucosamine 6-phosphate; N-Acetyl-D-glucosamine 6-phosphate; GDP-glucose; alpha-D-Galactose 1-phosphate; Chitin; ADP-glucose; CDP-glucose; UDP-D-galacturonate; D-Mannose 1-phosphate; N-Acetyl-D-mannosamine; alpha-D-Glucose 6-phosphate; Pectin; Chitosan; dTDP-glucose; UDP-L-arabinose; GDP-D-mannuronate; alpha-D-Galactose; L-Fucose; UDP-N-acetylmuramate; N-Acetyl-D-galactosamine; UDP-N-acetyl-D-mannosamine; UDP-apiose; Chitobiose; D-Galactosamine; GDP-L-galactose; 1,4-beta-D-Xylan; Arabinan; N-Acetylmuramate; L-Fucose 1-phosphate; UDP-alpha-D-galactofuranose; alpha-D-Xylose 1-phosphate; beta-L-Arabinose 1-phosphate; 1-Phospho-alpha-D-galacturonate; N-Acetyl-D-mannosamine 6-phosphate; N-Acetyl-alpha-D-glucosamine 1-phosphate; UDP-N-acetyl-3-(1-carboxyvinyl)-D-glucosamine; D-Glucuronate 1-phosphate; D-Glucosaminide; alpha-D-Glucosamine 1-phosphate; N-Acetyl-D-galactosamine 6-phosphate; D-Galactosamine 6-phosphate; UDP-6-sulfoquinovose; GDP-L-gulose; alpha-D-Arabinopyranose 1-phosphate; N-Acetylmuramic acid 6-phosphate; GDP-D-arabinopyranose; N-Acetyl-alpha-D-galactosamine 1-phosphate; UDP-L-arabinofuranose; 1,6-Anhydro-N-acetyl-beta-muramate; N-Acetylmuramic acid alpha-1-phosphate; alpha-D-Galactosamine 1-phosphate

This pathway is Amino sugar and nucleotide sugar metabolism - Erythrobacter sp. BLCC-B19.
KEGG pathway erq00520
Class: Metabolism > Glycan biosynthesis and metabolism

Modules complete in this genome:
  UDP-Glc biosynthesis, Glc => UDP-Glc (M00549)
  UDP-Gal biosynthesis, Gal => UDP-Gal (M00554)
  UDP-GlcNAc biosynthesis, prokaryotes, Fru-6P => UDP-GlcNAc (M00909)
  UDP-MurNAc biosynthesis, Fru-6P => UDP-MurNAc (M00995)
  UDP-GlcA/GalA biosynthesis, UDP-Glc => UDP-GlcA => UDP-GalA (M00999)
  GDP-Man biosynthesis, Fru-6P => GDP-Man (M01000)

Related pathways:
  Glycolysis / Gluconeogenesis; Pentose and glucuronate interconversions; Fructose and mannose metabolism; Galactose metabolism; Ascorbate and aldarate metabolism; Starch and sucrose metabolism; Streptomycin biosynthesis; Polyketide sugar unit biosynthesis; Acarbose and validamycin biosynthesis; Biosynthesis of various nucleotide sugars; Peptidoglycan biosynthesis
